One subsystem of 1321939.6 (emmamglass/PATHGENN), a genome-scale metabolic model of Helicobacter pylori UM037: 10 reactions and 11 genes.
The model file names no subsystems; reactions are grouped by the subsystem or pathway that their identifiers have in BiGG, VMH, KEGG or MetaCyc, so a group may be only a fragment of its pathway.
Identifiers like tnr:Thena_1171 are KEGG genes, often of other species, which seem to stand in for this genome's matching genes.

1. Nicotinamide ribonucleotide phosphohydrolase, EC 3.1.3.5
   Nicotinamide ribonucleotide + H2O ⇌ N-Ribosylnicotinamide + Phosphate  (cytosol)
   Genes: tnr:Thena_1171 or hpyi:K750_04295

2. N-Ribosylnicotinamide:orthophosphate ribosyltransferase, EC 2.4.2.1
   Phosphate + N-Ribosylnicotinamide ⇌ Nicotinamide + H+ + Ribose 1-phosphate  (cytosol)
   Genes: hpyi:K750_02545 or ssg:Selsp_0827

3. Nicotinate D-ribonucleoside:orthophosphate ribosyltransferase, EC 2.4.2.1
   Nicotinate D-ribonucleoside + Phosphate ⇌ Niacin + H+ + Ribose 1-phosphate  (cytosol)
   Genes: hpyi:K750_02545 or ssg:Selsp_0827

4. Quinolinate Synthase, EC 2.5.1.72
   Iminoaspartate + Glycerone-phosphate → 2 H2O + Phosphate + H+ + Quinolinate  (cytosol)
   Genes: hpyi:K750_01630 or saga:M5M_19155

5. Atp:Nicotinamide-Nucleotide Adenylyltransferase, Nucleus, EC 2.7.7.1, 2.7.7.18
   ATP + Nicotinamide ribonucleotide ⇌ NAD + PPi  (cytosol)
   Genes: wsu:WS0670 or hpyi:K750_01750

6. Rxnbwi-19.X, EC 2.7.1.23
   ATP + NAD ⇌ NADP + ADP + H+  (cytosol)
   Genes: hpyi:K750_00510

7. Nicotinamide-D-ribonucleotide amidohydrolase, EC 3.5.1.42
   H2O + Nicotinamide ribonucleotide ⇌ NH3 + Nicotinate ribonucleotide  (cytosol)
   Genes: hpyi:K750_06560

8. Nicotinate D-ribonucleotide phosphohydrolase, EC 3.1.3.5
   Nicotinate ribonucleotide + H2O → Nicotinate D-ribonucleoside + Phosphate  (cytosol)
   Genes: tnr:Thena_1171 or hpyi:K750_04295

9. Atp:Nicotinamide-Nucleotide Adenylyltransferase, Nucleus, EC 2.7.7.1, 2.7.7.18
   ATP + Nicotinate ribonucleotide → PPi + Deamido-NAD  (cytosol)
   Genes: wsu:WS0670 or hpyi:K750_01750

10. Nad(+) Synthetase, EC 6.3.1.5, 6.3.5.1
   Deamido-NAD + ATP + NH3 → NAD + PPi + AMP + 2 H+  (cytosol)
   Genes: hpyi:K750_03235

Genes: tnr:Thena_1171, hpyi:K750_04295, hpyi:K750_03235, hpyi:K750_01630, saga:M5M_19155, hpyi:K750_02545, ssg:Selsp_0827, wsu:WS0670, hpyi:K750_01750, hpyi:K750_00510, hpyi:K750_06560

Subsystem: Nicotinate and nicotinamide metabolism